One subsystem of tsampler (dmccloskey/thermodynamics), a genome-scale metabolic model of Escherichia coli str. K-12 substr. MG1655: 37 reactions and 15 genes.

reaction | equation | compartment | EC | gene rule | PMID
FAD reductase | FAD [cytosol] + NADH [cytosol] + H+ [cytosol] -> NAD+ [cytosol] + FADH2 [cytosol] + FADRx_plus | several | 1.5.1.36, 1.5.1.37, 1.5.1.45 | fre | -
isochorismate synthase | chorismate [cytosol] -> Isochorismate [cytosol] + ICHORS_plus | several | 5.4.4.2 | menF | -
COFACTOR_2 | ATP [cytosol] + Fe2+ [cytosol] + 6 H+ [cytosol] + 2-Oxoglutarate [cytosol] + 3 Fumarate [cytosol] + O2 [cytosol] + Isochorismate [cytosol] + all-trans-Octaprenyl diphosphate [cytosol] + Uroporphyrinogen III [cytosol] -> 2 Diphosphate [cytosol] + 2-Demethylmenaquinol 8 [cytosol] + 3 H2O [cytosol] + Protoheme [cytosol] + AMP [cytosol] + 8 CO2 [cytosol] + Pyruvate [cytosol] + 3 Succinate [cytosol] + COFACTOR_2_plus | several | - | - | -
COFACTOR_3_amet | NADPH [cytosol] + 4 S-Adenosyl-L-methionine [cytosol] + 2-Demethylmenaquinol 8 [cytosol] + ATP [cytosol] + NAD+ [cytosol] + H2O [cytosol] + Fe2+ [cytosol] + L-Tyrosine [cytosol] + Protoheme [cytosol] + Cob(I)alamin [cytosol] + Farnesyl diphosphate [cytosol] + Uroporphyrinogen III [cytosol] + 3 (2,3-Dihydroxybenzoyl)adenylate [cytosol] + 3 L-seryl-AMP [cytosol] -> p-Cresol [cytosol] + Diphosphate [cytosol] + Menaquinol 8 [cytosol] + NADP+ [cytosol] + Siroheme [cytosol] + Adenosylcobalamin [cytosol] + NADH [cytosol] + Heme O [cytosol] + L-Methionine [cytosol] + Enterochelin [cytosol] + 15 H+ [cytosol] + 5'-Deoxyadenosine [cytosol] + 6 AMP [cytosol] + 3 S-Adenosyl-L-homocysteine [cytosol] + Inorganic triphosphate [cytosol] + dehydroglycine [cytosol] + COFACTOR_3_amet_plus | several | - | - | -
5'-deoxyadenosine nuclosidase | H2O [cytosol] + 5'-Deoxyadenosine [cytosol] -> 5'-deoxyribose [cytosol] + Adenine [cytosol] + 5DOAN_plus | several | - | mtn | -
THIAMIN | NADPH [cytosol] + S-Adenosyl-L-methionine [cytosol] + 3 ATP [cytosol] + 1-deoxy-D-xylulose 5-phosphate [cytosol] + IscS with bound sulfur [cytosol] + 5-amino-1-(5-phospho-D-ribosyl)imidazole [cytosol] + dehydroglycine [cytosol] -> Thiamine diphosphate [cytosol] + 2 Diphosphate [cytosol] + NADP+ [cytosol] + 2 H2O [cytosol] + 2 ADP [cytosol] + L-Methionine [cytosol] + H+ [cytosol] + 5'-Deoxyadenosine [cytosol] + AMP [cytosol] + CO2 [cytosol] + Formate [cytosol] + IscS sulfur acceptor protein [cytosol] + carbon monoxide [cytosol] + THIAMIN_plus | several | - | - | -
ISC Cysteine desulfuration | L-Cysteine [cytosol] + IscS sulfur acceptor protein [cytosol] -> L-Alanine [cytosol] + IscS with bound sulfur [cytosol] + ICYSDS_plus | several | - | iscS | -
COFACTOR_11_amet | 4 NADPH [cytosol] + 3 S-Adenosyl-L-methionine [cytosol] + Malonyl-CoA [cytosol] + ATP [cytosol] + L-Alanine [cytosol] + [2Fe-2S] iron-sulfur cluster [cytosol] + IscS with bound sulfur [cytosol] + IscU scaffold protein [cytosol] + 2 Malonyl-[acyl-carrier protein] [cytosol] -> S-Adenosyl-4-methylthio-2-oxobutanoate [cytosol] + Biotin [cytosol] + 4 NADP+ [cytosol] + CoA [cytosol] + H2O [cytosol] + ADP [cytosol] + L-Methionine [cytosol] + Phosphate [cytosol] + 2 H+ [cytosol] + 5'-Deoxyadenosine [cytosol] + 2 CO2 [cytosol] + S-Adenosyl-L-homocysteine [cytosol] + IscS sulfur acceptor protein [cytosol] + IscU with bound [2Fe-2S] cluster [cytosol] + 2 acyl carrier protein [cytosol] + Methanol [cytosol] + COFACTOR_11_amet_plus | several | - | - | -
ISC [2Fe-2S] Transfer | 4 H+ [cytosol] + IscU with bound [2Fe-2S] cluster [cytosol] -> [2Fe-2S] iron-sulfur cluster [cytosol] + IscU scaffold protein [cytosol] + I2FE2ST_plus | several | - | iscA and iscU | -
ISC [2Fe-2S] Synthesis | 2 Fe2+ [cytosol] + FADH2 [cytosol] + 2 IscS with bound sulfur [cytosol] + IscU scaffold protein [cytosol] -> FAD [cytosol] + 6 H+ [cytosol] + 2 IscS sulfur acceptor protein [cytosol] + IscU with bound [2Fe-2S] cluster [cytosol] + I2FE2SS_plus | several | - | cyaY and iscS and iscU | -
COFACTOR_4 | 2 Fe2+ [cytosol] + 2 FADH2 [cytosol] + 2 IscS with bound sulfur [cytosol] + IscU with bound [2Fe-2S] cluster [cytosol] -> [4Fe-4S] iron-sulfur cluster [cytosol] + 2 FAD [cytosol] + 2 IscS sulfur acceptor protein [cytosol] + IscU scaffold protein [cytosol] + COFACTOR_4_plus | several | - | - | -
COFACTOR_8_amet | 2 S-Adenosyl-L-methionine [cytosol] + [4Fe-4S] iron-sulfur cluster [cytosol] + NAD+ [cytosol] + 2 H+ [cytosol] + Octanoyl-ACP (n-C8:0ACP) [cytosol] -> lipoate (protein bound) [cytosol] + 2 Fe2+ [cytosol] + [2Fe-2S] iron-sulfur cluster [cytosol] + NADH [cytosol] + 2 L-Methionine [cytosol] + 2 5'-Deoxyadenosine [cytosol] + acyl carrier protein [cytosol] + COFACTOR_8_amet_plus | several | - | - | -
MOLYBDOPTERIN_3 | ATP [cytosol] + NADH [cytosol] + H+ [cytosol] + IscS with bound sulfur [cytosol] + MoaD Protein with carboxylate [cytosol] -> Diphosphate [cytosol] + NAD+ [cytosol] + AMP [cytosol] + IscS sulfur acceptor protein [cytosol] + MoaD Protein with thiocarboxylate [cytosol] + MOLYBDOPTERIN_3_plus | several | - | - | -
MOLYBDOPTERIN_1 | ATP [cytosol] + H2O [cytosol] + GTP [cytosol] + Cu2+ [cytosol] + 2 MoaD Protein with thiocarboxylate [cytosol] -> 2 Diphosphate [cytosol] + 4 H+ [cytosol] + adenylated molybdopterin [cytosol] + 2 MoaD Protein with carboxylate [cytosol] + MOLYBDOPTERIN_1_plus | several | - | - | -
molybdenum cofactor synthase | Molybdate [cytosol] + 2 H+ [cytosol] + adenylated molybdopterin [cytosol] -> H2O [cytosol] + Cu2+ [cytosol] + AMP [cytosol] + molybdenum cofactor [cytosol] + MOCOS_plus | several | - | moeA | -
COFACTOR_5 | 2 GTP [cytosol] + 2 H+ [cytosol] + molybdenum cofactor [cytosol] + adenylated molybdopterin [cytosol] -> 2 Diphosphate [cytosol] + bis-molybdopterin guanine dinucleotide [cytosol] + Cu2+ [cytosol] + AMP [cytosol] + COFACTOR_5_plus | several | - | - | -
MOLYBDOPTERIN_2 | CTP [cytosol] + GTP [cytosol] + 2 H+ [cytosol] + 2 molybdenum cofactor [cytosol] -> molybdopterin cytosine dinucleotide [cytosol] + 2 Diphosphate [cytosol] + molybdopterin guanine dinucleotide [cytosol] + MOLYBDOPTERIN_2_plus | several | - | - | -
1-deoxy-D-xylulose 5-phosphate synthase | H+ [cytosol] + Pyruvate [cytosol] + Glyceraldehyde 3-phosphate [cytosol] -> CO2 [cytosol] + 1-deoxy-D-xylulose 5-phosphate [cytosol] + DXPS_plus | several | 2.2.1.7 | dxs | -
COFACTOR_7 | NADPH [cytosol] + ATP [cytosol] + CTP [cytosol] + 2 H+ [cytosol] + 1-deoxy-D-xylulose 5-phosphate [cytosol] + 2 Flavodoxin reduced [cytosol] -> Diphosphate [cytosol] + NADP+ [cytosol] + H2O [cytosol] + ADP [cytosol] + CMP [cytosol] + 1-hydroxy-2-methyl-2-(E)-butenyl 4-diphosphate [cytosol] + 2 flavodoxin semi oxidized [cytosol] + COFACTOR_7_plus | several | - | - | -
1-hydroxy-2-methyl-2-(E)-butenyl 4-diphosphate reductase (ipdp) | NADH [cytosol] + H+ [cytosol] + 1-hydroxy-2-methyl-2-(E)-butenyl 4-diphosphate [cytosol] -> NAD+ [cytosol] + H2O [cytosol] + Isopentenyl diphosphate [cytosol] + IPDPS_plus | several | 1.17.1.2 | ispH | -
Octaprenyl pyrophosphate synthase | 5 Isopentenyl diphosphate [cytosol] + Farnesyl diphosphate [cytosol] -> 5 Diphosphate [cytosol] + all-trans-Octaprenyl diphosphate [cytosol] + OCTDPS_plus | several | 2.5.1.90 | ispB | -
COFACTOR_9_amet | 3 S-Adenosyl-L-methionine [cytosol] + chorismate [cytosol] + 1.5 O2 [cytosol] + all-trans-Octaprenyl diphosphate [cytosol] -> Diphosphate [cytosol] + Ubiquinol-8 [cytosol] + 2 H+ [cytosol] + CO2 [cytosol] + 3 S-Adenosyl-L-homocysteine [cytosol] + Pyruvate [cytosol] + COFACTOR_9_amet_plus | several | - | - | -
Undecaprenyl diphosphate synthase | 8 Isopentenyl diphosphate [cytosol] + Farnesyl diphosphate [cytosol] -> 8 Diphosphate [cytosol] + Undecaprenyl diphosphate [cytosol] + UDCPDPS_plus | several | 2.5.1, 2.5.1.31, 2.5.1. | ispU | -
COFACTOR_6 | NADH [cytosol] + H+ [cytosol] + 2 Isopentenyl diphosphate [cytosol] + 1-hydroxy-2-methyl-2-(E)-butenyl 4-diphosphate [cytosol] -> 2 Diphosphate [cytosol] + NAD+ [cytosol] + H2O [cytosol] + Farnesyl diphosphate [cytosol] + COFACTOR_6_plus | several | - | - | -
VITB6 | L-Glutamate [cytosol] + 4 NAD+ [cytosol] + 1-deoxy-D-xylulose 5-phosphate [cytosol] + D-Erythrose 4-phosphate [cytosol] -> H2O [cytosol] + 4 NADH [cytosol] + Pyridoxal 5'-phosphate [cytosol] + Phosphate [cytosol] + 5 H+ [cytosol] + 2-Oxoglutarate [cytosol] + CO2 [cytosol] + VITB6_plus | several | - | - | -
COFACTOR_10 | L-Serine [cytosol] + 2 ATP [cytosol] + NAD+ [cytosol] + H2O [cytosol] + H+ [cytosol] + Isochorismate [cytosol] + 4 Porphobilinogen [cytosol] -> 2 Diphosphate [cytosol] + 4 Ammonium [cytosol] + NADH [cytosol] + Pyruvate [cytosol] + Uroporphyrinogen III [cytosol] + (2,3-Dihydroxybenzoyl)adenylate [cytosol] + L-seryl-AMP [cytosol] + COFACTOR_10_plus | several | - | - | -
NADP phosphatase | NADP+ [cytosol] + H2O [cytosol] -> NAD+ [cytosol] + Phosphate [cytosol] + NADPPPS_plus | several | 3.1.3.-, 3.1.3.1, 3.1.3.2 | - | -
GTHSYN | 2 ATP [cytosol] + L-Glutamate [cytosol] + Glycine [cytosol] + L-Cysteine [cytosol] -> Reduced glutathione [cytosol] + 2 ADP [cytosol] + 2 Phosphate [cytosol] + 2 H+ [cytosol] + GTHSYN_plus | several | - | - | -
COFACTOR_1 | NADPH [cytosol] + ATP [cytosol] + L-Glutamate [cytosol] + H+ [cytosol] -> Diphosphate [cytosol] + NADP+ [cytosol] + AMP [cytosol] + 5-Amino-4-oxopentanoate [cytosol] + COFACTOR_1_plus | several | - | - | -
porphobilinogen synthase | 2 5-Amino-4-oxopentanoate [cytosol] -> 2 H2O [cytosol] + H+ [cytosol] + Porphobilinogen [cytosol] + PPBNGS_plus | several | 4.2.1.24 | hemB | -
COASYN | NADPH [cytosol] + L-Aspartate [cytosol] + 4 ATP [cytosol] + CTP [cytosol] + H2O [cytosol] + L-Cysteine [cytosol] + 5,10-Methylenetetrahydrofolate [cytosol] + 3-Methyl-2-oxobutanoate [cytosol] -> 5,6,7,8-Tetrahydrofolate [cytosol] + 3 Diphosphate [cytosol] + NADP+ [cytosol] + CoA [cytosol] + 2 ADP [cytosol] + AMP [cytosol] + 2 CO2 [cytosol] + CMP [cytosol] + COASYN_plus | several | - | - | -
THFSYN | L-Glutamine [cytosol] + 2 ATP [cytosol] + 3 H2O [cytosol] + GTP [cytosol] + chorismate [cytosol] -> 2 Diphosphate [cytosol] + ADP [cytosol] + 2 Phosphate [cytosol] + 5 H+ [cytosol] + AMP [cytosol] + Pyruvate [cytosol] + 7,8-Dihydrofolate [cytosol] + Formate [cytosol] + Glycolaldehyde [cytosol] + THFSYN_plus | several | - | - | -
dihydrofolate reductase | NADPH [cytosol] + H+ [cytosol] + 7,8-Dihydrofolate [cytosol] -> 5,6,7,8-Tetrahydrofolate [cytosol] + NADP+ [cytosol] + DHFR_plus | several | 1.5.1.3 | folM or folA | -
NADSYN_aerobic | L-Aspartate [cytosol] + 3 ATP [cytosol] + Ammonium [cytosol] + 5-Phospho-alpha-D-ribose 1-diphosphate [cytosol] + O2 [cytosol] + Dihydroxyacetone phosphate [cytosol] -> 3 Diphosphate [cytosol] + NADP+ [cytosol] + 2 H2O [cytosol] + ADP [cytosol] + Phosphate [cytosol] + AMP [cytosol] + CO2 [cytosol] + Hydrogen peroxide [cytosol] + NADSYN_aerobic_plus | several | - | - | -
FADSYN_1 | NADPH [cytosol] + 5 H2O [cytosol] + GTP [cytosol] + 2 6,7-Dimethyl-8-(1-D-ribityl)lumazine [cytosol] -> Diphosphate [cytosol] + NADP+ [cytosol] + Ammonium [cytosol] + Riboflavin [cytosol] + Phosphate [cytosol] + Formate [cytosol] + 2 4-(1-D-Ribitylamino)-5-aminouracil [cytosol] + FADSYN_1_plus | several | - | - | -
FADSYN_2 | D-Ribulose 5-phosphate [cytosol] + 4-(1-D-Ribitylamino)-5-aminouracil [cytosol] -> 2 H2O [cytosol] + Phosphate [cytosol] + H+ [cytosol] + Formate [cytosol] + 6,7-Dimethyl-8-(1-D-ribityl)lumazine [cytosol] + FADSYN_2_plus | several | - | - | -
FADSYN_3 | 2 ATP [cytosol] + Riboflavin [cytosol] -> Diphosphate [cytosol] + ADP [cytosol] + FAD [cytosol] + FADSYN_3_plus | several | - | - | -

Genes: mtn, folM, folA, dxs, fre, cyaY, iscS, iscU, iscA, menF, ispH, moeA, ispB, hemB, ispU

Subsystem: Cofactor and Prosthetic Group Biosynthesis